(42) Vitamin B3 in an organism or community that the file does not name
Subsystem of Model Exported from COBRA Toolbox (Porthmeus/MeMoMe), a genome-scale metabolic model of an organism or community that the file does not name. It holds 4 reactions.

1. L-Aspartic acid:oxygen oxidoreductase (deaminating) (rxn00262), EC 1.4.3.16, 1.4.3.2
   H2O + O2 + L-Aspartate -> H2O2 + Oxaloacetate + NH3  (cytosol)

2. L-aspartate oxidase (rxn00338), EC 1.4.3.16
   O2 + L-Aspartate -> H+ + H2O2 + Iminoaspartate  (cytosol)

3. quinolinate synthase (rxn02988), EC 2.5.1.72
   Glycerone-phosphate + Iminoaspartate -> 2 H2O + Phosphate + Quinolinate  (cytosol)

4. L-aspartate:NADP+ oxidoreductase (deaminating) (rxn05117), EC 1.4.1.21
   NADP + L-Aspartate -> 2 H+ + NADPH + Iminoaspartate  (cytosol)